Pentose and glucuronate interconversions in Megasphaera elsdenii DSM 20460
Subsystem of AGORA 1.03 Megasphaera elsdenii DSM 20460, a genome-scale metabolic model of Megasphaera elsdenii DSM 20460. It holds 7 reactions and 7 genes.

- D-ribulose 5-phosphate(2-) ⇌ D-Arabinose 5-phosphate in the cytosol. arabinose-5-phosphate isomerase (EC 5.3.1.13), encoded by g.28311.CDS.209.
- L-arabinitol + NADP+ ⇌ L-arabinose + H+ + NADPH in the cytosol. L-arabinitol:NADP oxidoreductase, encoded by g.28311.CDS.2084.
- 2-Dehydro-3-deoxy-D-gluconate + ATP → 2-Dehydro-3-deoxy-D-gluconate 6-phosphate + ADP + H+ in the cytosol. 2-dehydro-3-deoxygluconokinase (EC 2.7.1.178, 2.7.1.45), encoded by g.28311.CDS.1876.
- D-glucuronate ⇌ D-Fructuronate in the cytosol. glucuronate isomerase (D-glucuronate) (EC 5.3.1.12), encoded by g.28311.CDS.1602.
- D-Galacturonate ⇌ D-Tagaturonate in the cytosol. glucuronate isomerase (D-galacturonate) (EC 5.3.1.12), encoded by g.28311.CDS.1602.
- D-Altronate + NAD+ ⇌ H+ + NADH + D-Tagaturonate in the cytosol. tagaturonate reductase (EC 1.1.1.58), encoded by g.28311.CDS.1024.
- H2O + 2 NAD+ + UDPglucose ⇌ 3 H+ + 2 NADH + UDP-D-glucuronate in the cytosol. UDPglucoseNAD+ oxidoreductase, encoded by g.28311.CDS.2120 or g.28311.CDS.1134.

Genes: g.28311.CDS.209, g.28311.CDS.2084, g.28311.CDS.1876, g.28311.CDS.1602, g.28311.CDS.1024, g.28311.CDS.2120, g.28311.CDS.1134